One subsystem of AGORA2 Klebsiella pneumoniae subsp pneumoniae ST258 K26BO, a genome-scale metabolic model of Klebsiella pneumoniae subsp pneumoniae ST258 K26BO, version 2.01: 3 reactions and 7 genes.
Reactions are grouped by the subsystem they have in other AGORA2 strains.

- L-cysteate(1-) + H+ -> CO2 + Taurine in the cytoplasm. 3-Sulfoalanine Carboxy-Lyase (EC 4.1.1.15, 4.1.1.29), encoded by WP_002916576.1. Rhea 25224; KEGG R01682; MetaNetX MNXR101032.
- L-arginine + Taurine <-> Ornithine + Taurocyamine in the cytoplasm. L-arginine:taurine amidinotransferase, encoded by BN426_RS13420 or BN426_RS12525 or WP_002887897.1 or BN426_RS11150 or WP_002913732.1.
- H2O + Hypotaurine + NAD+ <-> H+ + NADH + Taurine in the cytoplasm. Hypotaurine:NAD+ Oxidoreductase, encoded by WP_002921271.1. MetaNetX MNXR105333.

Genes: WP_002916576.1, BN426_RS13420, BN426_RS12525, WP_002887897.1, BN426_RS11150, WP_002913732.1, WP_002921271.1

Subsystem: Taurine and hypotaurine metabolism